Cell wall biosynthesis in Streptococcus pneumoniae GA14688
Subsystem of AGORA2 Streptococcus pneumoniae GA14688, a genome-scale metabolic model of Streptococcus pneumoniae GA14688, version 2.01. It holds 52 reactions and 20 genes.

1. CDP-glycerol polyglycerophosphate glycerophosphotransferase
   N-Acetyl-beta-D-mannosaminyl-1,4-N-acetyl-D- glucosaminyldiphosphoundecaprenol + 45 CDPglycerol ⇌ 45 CMP + 45 proton + Prenol-45n teichoic acid  (cytosol)
   MetaNetX MNXR28650

2. D-alanine-polyphosphoribitol ligase
   45 D-alanine + 45 ATP + Prenol-45n teichoic acid → 45 AMP + 45 Water + 45 Diphosphate + Prenol-45n teichoic acid-alanine substituted  (cytosol)
   Genes: CN70_RS13835 and CN70_RS13840 and CN70_RS13845 and CN70_RS13830
   MetaNetX MNXR28649

3. Teichoic acid D-alanine substituted export
   Peptidoglycan polymer (n-1 subunits) + Prenol-45n teichoic acid-alanine substituted ⇌ glycerol teichoic acid (n=45), linked, D-ala substituted + Undecaprenyl phosphate  (cytosol)
   MetaNetX MNXR28654

4. UDP-N-acetylglucosamine:undecaprenylphosphate N-acetylglucosamine -1-phosphate transferase, EC 2.7.8.33
   UDP-N-acetyl-alpha-D-glucosamine(2-) + Undecaprenyl phosphate → UMP + Undecaprenyl diphospho N-acetyl-glucosamine  (cytosol)
   MetaNetX MNXR81467

5. Minor teichoic acid synthesis (n=30)
   Water + 30 UDP-N-acetyl-D-galactosamine(2-) + 30 UDPglucose ⇌ minor teichoic acid (acetylgalactosamine glucose phosphate, n=30) + 30 UDP + 30 UMP  (cytosol)
   MetaNetX MNXR84311

6. phospho-N-acetylmuramoyl-pentapeptide-transferase (gamma-glutamate), EC 2.7.8.13
   UDP-N-acetylmuramoyl-L-alanyl-gamma-D-glutamyl-L-lysyl-D-alanyl-D-alanine + Undecaprenyl phosphate → Undecaprenyl-diphospho-N-acetylmuramoyl-L-alanyl-gamma-D-glutamyl-L-lysyl-D-alanyl-D-alanine + UMP  (cytosol)
   Genes: CN70_RS04920
   MetaNetX MNXR55822

7. UDP-N-acetylglucosamine-N-acetylmuramyl-(pentapeptide)pyrophosphoryl-undecaprenol N-acetylglucosamine transferase, EC 2.4.1.227
   Undecaprenyl-diphospho-N-acetylmuramoyl-L-alanyl-gamma-D-glutamyl-L-lysyl-D-alanyl-D-alanine + UDP-N-acetyl-alpha-D-glucosamine(2-) → proton + Undecaprenyl-diphospho-N-acetylmuramoyl-(N-acetylglucosamine)-L-alanyl-gamma-D-glutamyl-L-lysyl-D-alanyl-D-alanine + UDP  (cytosol)
   Genes: CN70_RS06545
   MetaNetX MNXR55984

8. glutamine synthetase (uaaGgla), EC 6.3.1.2
   ATP + Ammonium + Undecaprenyl-diphospho-N-acetylmuramoyl-(N-acetylglucosamine)-L-alanyl-gamma-D-glutamyl-L-lysyl-D-alanyl-D-alanine → ADP + proton + hydrogenphosphate + Undecaprenyl-diphospho-N-acetylmuramoyl-(N-acetylglucosamine)-L-alanyl-D-isoglutaminyl-L-lysyl-D-alanyl-D-alanine  (cytosol)
   Genes: CN70_RS05675
   MetaNetX MNXR83020

9. phospho-N-acetylmuramoyl-pentapeptide-transferase (meso-2,6-diaminopimelate), EC 2.7.8.13
   Undecaprenyl phosphate + UDP-N-acetylmuramoyl-L-alanyl-D-glutamyl-meso-2,6-diaminopimeloyl-D-alanyl-D-alanine → Undecaprenyl-diphospho-N-acetylmuramoyl-L-alanyl-D-glutamyl-meso-2,6-diaminopimeloyl-D-alanyl-D-alanine + UMP  (cytosol)
   Genes: CN70_RS04920
   MetaNetX MNXR4101

10. UDP-N-acetylglucosamine-N-acetylmuramyl-(pentapeptide)pyrophosphoryl-undecaprenol N-acetylglucosamine transferase, EC 2.4.1.227
   UDP-N-acetyl-alpha-D-glucosamine(2-) + Undecaprenyl-diphospho-N-acetylmuramoyl-L-alanyl-D-glutamyl-meso-2,6-diaminopimeloyl-D-alanyl-D-alanine → proton + Undecaprenyl-diphospho-N-acetylmuramoyl-(N-acetylglucosamine)-L-ala-D-glu-meso-2,6-diaminopimeloyl-D-ala-D-ala + UDP  (cytosol)
   Genes: CN70_RS06545
   MetaNetX MNXR55985

11. glutamine synthetase (uaagmda), EC 6.3.1.2
   ATP + Ammonium + Undecaprenyl-diphospho-N-acetylmuramoyl-(N-acetylglucosamine)-L-ala-D-glu-meso-2,6-diaminopimeloyl-D-ala-D-ala → ADP + proton + hydrogenphosphate + Undecaprenyl-diphospho-N-acetylmuramoyl-(N-acetylglucosamine)-L-alanyl-D-glutaminyl-meso-2,6-diaminopimeloyl-D-alanyl-D-alanine  (cytosol)
   Genes: CN70_RS05675
   MetaNetX MNXR83021

12. Peptidoglycan subunit synthesis
   Peptidoglycan polymer (n-1 subunits) + proton + Undecaprenyl-diphospho-N-acetylmuramoyl-(N-acetylglucosamine)-L-ala-D-glu-meso-2,6-diaminopimeloyl-D-ala-D-ala → Peptidoglycan polymer (n subunits) + Carbon dioxide + Undecaprenyl diphosphate  (cytosol)
   Genes: CN70_RS13460 or CN70_RS12655 or CN70_RS05075
   MetaNetX MNXR67415

13. undecaprenyl-diphosphatase, EC 3.6.1.27
   Water + Undecaprenyl diphosphate → proton + hydrogenphosphate + Undecaprenyl phosphate  (cytosol)
   Genes: CN70_RS05510
   MetaNetX MNXR55989

14. Teichoic acid glucose substituted export
   Peptidoglycan polymer (n-1 subunits) + Prenol-45n teichoic acid-glucose substituted ⇌ glycerol teichoic acid (n=45), linked, glucose substituted + Undecaprenyl phosphate  (cytosol)
   MetaNetX MNXR28653

15. Teichoic acid unsubstituted export
   Peptidoglycan polymer (n-1 subunits) + Prenol-45n teichoic acid ⇌ glycerol teichoic acid (n=45), linked, unsubstituted + Undecaprenyl phosphate  (cytosol)
   MetaNetX MNXR28652

16. Polyglycerol-phosphate alpha-glucosyltransferase
   Prenol-45n teichoic acid + 45 UDPglucose ⇌ 45 proton + Prenol-45n teichoic acid-glucose substituted + 45 UDP  (cytosol)
   MetaNetX MNXR80491

17. glucosamine-1-phosphate N-acetyltransferase, EC 2.3.1.157
   Acetyl-CoA + D-Glucosamine 1-phosphate → N-Acetyl-D-glucosamine 1-phosphate + Coenzyme A + proton  (cytosol)
   Genes: 760777.3.964_5_4.peg
   MetaNetX MNXR2417

18. glutamine synthetase (uaaAgld), EC 6.3.1.2
   ATP + Ammonium + Undecaprenyl-diphospho-N-acetylmuramoyl-(N-acetylglucosamine)-L-alanyl-D-glutamyl-L-lysyl-D-alanyl-D-alanine → ADP + proton + hydrogenphosphate + Undecaprenyl-diphospho-N-acetylmuramoyl-(N-acetylglucosamine)-L-alanyl-D-glutaminyl-L-lysyl-D-alanyl-D-alanine  (cytosol)
   Genes: CN70_RS05675
   MetaNetX MNXR83019

19. Hexadecanoyl(palmitoyl)-glycerol-3-phosphate O-acyltransferase
   Glycerol 3-phosphate + fa6coa,Iso-C16:0 CoA Isohexadecanoyl-CoA ⇌ 1-hexadecanoyl-sn-glycerol 3-phosphate + Coenzyme A  (cytosol)
   Genes: CN70_RS03455 and CN70_RS07305
   MetaNetX MNXR80496

20. isoheptadecanoyl-UDP-glucosyltransferase (monoglucosyl)
   1,2-Diisoheptadecanoyl-sn-glycerol + UDPglucose ⇌ proton + Monoglucosyl-1,2 diisoheptadecanoylglycerol + UDP  (cytosol)
   MetaNetX MNXR80528

21. isoheptadecanoyl-UDP-glucosyltransferase (diglucosyl)
   Monoglucosyl-1,2 diisoheptadecanoylglycerol + UDPglucose ⇌ Diglucosyl-1,2 diisoheptadecanoylglycerol + proton + UDP  (cytosol)
   MetaNetX MNXR80519

22. isoheptadecanoyl-lipoteichoic acid synthesis (n=24), linked, unsubstituted, EC 2.7.8.12
   24 CDPglycerol + Diglucosyl-1,2 diisoheptadecanoylglycerol ⇌ 24 CMP + 24 proton + Isoheptadecanoyllipoteichoic acid (n=24), linked, unsubstituted  (cytosol)
   MetaNetX MNXR28749

23. Isoheptadecanoyl-lipoteichoic acid synthesis n=24 linked glucose substituted
   Isoheptadecanoyllipoteichoic acid (n=24), linked, unsubstituted + 24 UDPglucose ⇌ 24 proton + Isoheptadecanoyllipoteichoic acid (n=24), linked, glucose substituted + 24 UDP  (cytosol)
   MetaNetX MNXR80537

24. Isoheptadecanoyl-lipoteichoic acid synthesis n=24 unlinked D-alanine substituted
   24 D-alanine + 24 ATP + Isoheptadecanoyllipoteichoic acid (n=24), linked, unsubstituted → 24 AMP + 24 Water + Isoheptadecanoyllipoteichoic acid (n=24), linked, D-alanine substituted + 24 Diphosphate  (cytosol)
   Genes: CN70_RS13830
   MetaNetX MNXR28776

25. isoheptadecanoyl-lipoteichoic acid synthesis (n=24), linked, N-acetylglucosamine substituted, EC 2.7.8.-
   Isoheptadecanoyllipoteichoic acid (n=24), linked, unsubstituted + 24 UDP-N-acetyl-alpha-D-glucosamine(2-) ⇌ 24 proton + Isoheptadecanoyllipoteichoic acid (n=24), linked, N-acetyl-D-glucosamine + 24 UDP  (cytosol)
   MetaNetX MNXR67457

26. phosphoglucosamine mutase, EC 5.4.2.10
   D-Glucosamine 1-phosphate ⇌ D-Glucosamine 6-phosphate  (cytosol)
   Genes: 760777.3.1462_3.peg
   MetaNetX MNXR4183

27. Stearoyl-glycerol-3-phosphate O-acyltransferase
   Glycerol 3-phosphate + Stearoyl-CoA (n-C18:0CoA) → 1-octadecanoyl-sn-glycerol 3-phosphate + Coenzyme A  (cytosol)
   Genes: CN70_RS03455 and CN70_RS07305
   MetaNetX MNXR92341

28. Stearoyl-UDP-glucosyltransferase monoglucosyl
   1,2-Diacyl-sn-glycerol (dioctadecanoyl, n-C18:0) + UDPglucose → proton + Monoglucosyl-1,2 distearoylglycerol + UDP  (cytosol)
   MetaNetX MNXR94335

29. Stearoyl-UDP-glucosyltransferase diglucosyl
   Monoglucosyl-1,2 distearoylglycerol + UDPglucose → Diglucosyl-1,2 distearoylglycerol + proton + UDP  (cytosol)
   MetaNetX MNXR80518

30. stearoyl-lipoteichoic acid synthesis (n=24), linked, unsubstituted, EC 2.7.8.12
   24 CDPglycerol + Diglucosyl-1,2 distearoylglycerol ⇌ 24 CMP + 24 proton + Stearoyllipoteichoic acid (n=24), linked, unsubstituted  (cytosol)
   MetaNetX MNXR28748

31. Stearoyl-lipoteichoic acsd synthesis n=24 linked glucose substituted
   Stearoyllipoteichoic acid (n=24), linked, unsubstituted + 24 UDPglucose ⇌ 24 proton + Stearoyllipoteichoic acid (n=24), linked, glucose substituted + 24 UDP  (cytosol)
   MetaNetX MNXR80536

32. Stearoyl-lipoteichoic acid synthesis n=24 unlinked D-alanine substituted
   24 D-alanine + 24 ATP + Stearoyllipoteichoic acid (n=24), linked, unsubstituted → 24 AMP + 24 Water + 24 Diphosphate + Stearoyllipoteichoic acid (n=24), linked, D-alanine substituted  (cytosol)
   Genes: CN70_RS13830
   MetaNetX MNXR28775

33. stearoyl-lipoteichoic acid synthesis (n=24), linked, N-acetylglucosamine substituted, EC 2.7.8.-
   Stearoyllipoteichoic acid (n=24), linked, unsubstituted + 24 UDP-N-acetyl-alpha-D-glucosamine(2-) ⇌ 24 proton + Stearoyllipoteichoic acid (n=24), linked, N-acetyl-D-glucosamine + 24 UDP  (cytosol)
   MetaNetX MNXR67456

34. Tetradecanoyl-CoA(myristoyl)-glycerol-3-phosphate O-acyltransferase
   Glycerol 3-phosphate + Tetradecanoyl-CoA (n-C14:0CoA) ⇌ 1-tetradecanoyl-sn-glycerol 3-phosphate + Coenzyme A  (cytosol)
   Genes: CN70_RS03455 and CN70_RS07305
   MetaNetX MNXR28660

35. DTDP-4-Dehydrorhamnose 3, 5-Epimerase, EC 5.1.3.13
   dTDP-4-dehydro-6-deoxy-alpha-D-glucose(2-) → dTDP-4-dehydro-6-deoxy-L-mannose(2-)  (cytosol)
   Genes: CN70_RS05035
   MetaNetX MNXR74752

36. anteisoheptadecanoyl-lipoteichoic acid synthesis (n=24), linked, unsubstituted, EC 2.7.8.12
   24 CDPglycerol + Diglucosyl-1,2 dianteisoheptadecanoylglycerol ⇌ Anteisoheptadecanoyllipoteichoic acid (n=24), linked, unsubstituted + 24 CMP + 24 proton  (cytosol)
   MetaNetX MNXR28750

37. Anteisoheptadecanoyl-lipoteichoic acid synthesis n=24 linked glucose substituted
   Anteisoheptadecanoyllipoteichoic acid (n=24), linked, unsubstituted + 24 UDPglucose ⇌ Anteisoheptadecanoyllipoteichoic acid (n=24), linked, glucose substituted + 24 proton + 24 UDP  (cytosol)
   MetaNetX MNXR80538

38. Anteisoheptadecanoyl-lipoteichoic acid synthesis n=24 unlinked D-alanine substituted
   Anteisoheptadecanoyllipoteichoic acid (n=24), linked, unsubstituted + 24 D-alanine + 24 ATP → Anteisoheptadecanoyllipoteichoic acid (n=24), linked, D-alanine substituted + 24 AMP + 24 Water + 24 Diphosphate  (cytosol)
   Genes: CN70_RS13830
   MetaNetX MNXR28777

39. anteisoheptadecanoyl-lipoteichoic acid synthesis (n=24), linked, N-acetylglucosamine substituted, EC 2.7.8.-
   Anteisoheptadecanoyllipoteichoic acid (n=24), linked, unsubstituted + 24 UDP-N-acetyl-alpha-D-glucosamine(2-) ⇌ Anteisoheptadecanoyllipoteichoic acid (n=24), linked, N-acetyl-D-glucosamine + 24 proton + 24 UDP  (cytosol)
   MetaNetX MNXR67458

40. Myristoyl-lipoteichoic acid synthesis n=24 unlinked D-alanine substituted
   24 D-alanine + 24 ATP + Myristoyllipoteichoic acid (n=24), linked, unsubstituted → 24 AMP + 24 Water + Myristoyllipoteichoic acid (n=24), linked, D-alanine substituted + 24 Diphosphate  (cytosol)
   Genes: CN70_RS13830
   MetaNetX MNXR94336

41. Palmitoyl-lipoteichoic acid synthesis n=24 unlinked D-alanine substituted
   24 D-alanine + 24 ATP + Palmitoyllipoteichoic acid (n=24), linked, unsubstituted → 24 AMP + 24 Water + Palmitoyllipoteichoic acid (n=24), linked, D-alanine substituted + 24 Diphosphate  (cytosol)
   Genes: CN70_RS13830
   MetaNetX MNXR28773

42. Anteisopentadecanoyl-lipoteichoic acid synthesis n=24 unlinked D-alanine substituted
   Anteisopentadecanoyllipoteichoic acid (n=24), linked, unsubstituted + 24 D-alanine + 24 ATP → Anteisopentadecanoyllipoteichoic acid (n=24), linked, D-alanine substituted + 24 AMP + 24 Water + 24 Diphosphate  (cytosol)
   Genes: CN70_RS13830
   MetaNetX MNXR80543

43. Isotetradecanoyl-lipoteichoic acid synthesis n=24 unlinked D-alanine substituted
   24 D-alanine + 24 ATP + Isotetradecanoyllipoteichoic acid (n=24), linked, unsubstituted → 24 AMP + 24 Water + Isotetradecanoyllipoteichoic acid (n=24), linked, D-alanine substituted + 24 Diphosphate  (cytosol)
   Genes: CN70_RS13830
   MetaNetX MNXR28778

44. Isopentadecanoyl-lipoteichoic acid synthesis n=24 unlinked D-alanine substituted
   24 D-alanine + 24 ATP + Isopentadecanoyllipoteichoic acid (n=24), linked, unsubstituted → 24 AMP + 24 Water + Isopentadecanoyllipoteichoic acid (n=24), linked, D-alanine substituted + 24 Diphosphate  (cytosol)
   Genes: CN70_RS13830
   MetaNetX MNXR28779

45. Isohexadecanoyl-lipoteichoic acid synthesis n=24 unlinked D-alanine substituted
   24 D-alanine + 24 ATP + Isohexadecanoyllipoteichoic acid (n=24), linked, unsubstituted → 24 AMP + 24 Water + Isohexadecanoyllipoteichoic acid (n=24), linked, D-alanine substituted + 24 Diphosphate  (cytosol)
   Genes: CN70_RS13830
   MetaNetX MNXR28781

46. UDP-N-acetylenolpyruvoylglucosamine reductase, EC 1.1.1.158
   proton + Nicotinamide adenine dinucleotide phosphate - reduced + UDP-N-acetyl-3-O-(1-carboxyvinyl)-D-glucosamine → Nicotinamide adenine dinucleotide phosphate + UDP-N-acetylmuramate  (cytosol)
   Genes: CN70_RS09595
   MetaNetX MNXR55988

47. UDP-N-acetylmuramoyl-L-alanine synthetase, EC 6.3.2.8
   L-alanine + ATP + UDP-N-acetylmuramate → ADP + proton + hydrogenphosphate + UDP-N-acetylmuramoyl-L-alanine  (cytosol)
   Genes: CN70_RS10145
   MetaNetX MNXR55986

48. UDP-N-acetylmuramoyl-L-alanyl-D-glutamate synthetase, EC 6.3.2.9
   ATP + D-Glutamate + UDP-N-acetylmuramoyl-L-alanine → ADP + proton + hydrogenphosphate + UDP-N-acetylmuramoyl-L-alanyl-D-glutamate  (cytosol)
   Genes: CN70_RS06540
   MetaNetX MNXR5205

49. UDP-N-acetylmuramoyl-L-alanyl-D-glutamyl-meso-2,6-diaminopimelate synthetase, EC 6.3.2.13
   meso-2,6-Diaminoheptanedioate + ATP + UDP-N-acetylmuramoyl-L-alanyl-D-glutamate → ADP + proton + hydrogenphosphate + UDP-N-acetylmuramoyl-L-alanyl-D-gamma-glutamyl-meso-2,6-diaminopimelate  (cytosol)
   MetaNetX MNXR5186

50. UDP-N-acetylmuramoyl-L-alanyl-D-glutamyl-meso-2,6-diaminopimeloyl-D-alanyl-D-alanine synthetase, EC 6.3.2.15
   D-Alanyl-D-alanine + ATP + UDP-N-acetylmuramoyl-L-alanyl-D-gamma-glutamyl-meso-2,6-diaminopimelate → ADP + proton + hydrogenphosphate + UDP-N-acetylmuramoyl-L-alanyl-D-glutamyl-meso-2,6-diaminopimeloyl-D-alanyl-D-alanine  (cytosol)
   MetaNetX MNXR5251

51. Undecaprenyl diphosphate synthase, EC 2.5.1.31
   Farnesyl diphosphate + 8 Isopentenyl diphosphate → 8 Diphosphate + Undecaprenyl diphosphate  (cytosol)
   Genes: CN70_RS04585
   MetaNetX MNXR55990

52. URFGTT, EC 2.1.1.-
   2-Octaprenyl-6-methoxy-1,4-benzoquinone + S-Adenosyl-L-methionine → 2-Octaprenyl-3-methyl-6-methoxy-1,4-benzoquinone + S-Adenosyl-L-homocysteine + proton  (cytosol)
   MetaNetX MNXR56039